Sulfur metabolism in Helicobacter pylori 52
Subsystem of AGORA2 Helicobacter pylori 52, a genome-scale metabolic model of Helicobacter pylori 52, version 2.01. It holds 5 reactions and 7 genes.
Reactions are grouped by the subsystem they have in other AGORA2 strains.

reaction | equation | compartment | EC | gene rule | PMID
ACOASL: S-Alkyl-L-cysteine S-oxide alkyl-sulfenate-lyase | S-Alkyl-L-cysteine S-oxide ⇌ 2-aminoacrylic acid + Alkyl sulfenate | cytoplasm | - | WP_001242835.1 | -
H2O2OR: thiol-containing-reductant:hydroperoxide oxidoreductase | 2 Aryl thiol + Hydroperoxide ⇌ H2O + alcohol + Oxidized thiol-containing reductant (R-S-S-R) | cytoplasm | - | WP_000412992.1 | -
MESAAOR: 2-mercaptoethanesulfonate,acetoacetate:NADP+ oxidoreductase | Acetoacetate + Coenzyme M + NADP+ ⇌ CO2 + NADPH + 2-(2-Oxopropylthio)ethanesulfonate | cytoplasm | - | WP_000564454.1 | -
TRDRr: Thioredoxin reductase (EC 1.8.1.9) | H+ + NADPH + Oxidized thioredoxin ⇌ NADP+ + Reduced thioredoxin | cytoplasm | 1.8.1.9 | HPKB_RS02660 | -
TSULST: Thiosulfate thiol sulfurtransferase | 2 Reduced glutathione + thiosulfate(2-) ⇌ Oxidized glutathione + Hydrogen sulfide + Sulfite | cytoplasm | - | WP_001147623.1 or HPKB_RS01170 or HPKB_RS04975 | -

Genes: WP_001242835.1, WP_000412992.1, WP_000564454.1, HPKB_RS02660, WP_001147623.1, HPKB_RS01170, HPKB_RS04975